# Sulfur cycle - Sulfonitrofixus jiaomeiensis
KEGG pathway sji01320
Organism: Sulfonitrofixus jiaomeiensis (Prokaryotes > Bacteria > Campylobacterota > Sulfonitrofixus)
Derived from the reference map by orthology, which does not show that the pathway is active here.
Only part of this genome's gene assignments is listed here.
Class: Pathway map

Sulfur is one of the six most common chemical elements CHNOPS that constitute living organisms. This map shows a biogeochemical cycle of sulfur compounds and how different microorganisms are responsible for chemical transformations under different environments including atmospheric, hydrospheric and lithospheric environments. Details of chemical reactions and responsible enzymes are shown in map00920 for Sulfur metabolism. Here chemical transformations are represented by KEGG modules, including sulfur reduction from elemental sulfur to hydrogen sulfide by sulfur-reducing bacteria and archaea, sulfide oxidation from hydrogen sulfide to elemental sulfur by sulfur-oxidizing phototrophs, sulfur oxidataion from thiosulfate to sulfate by sulfur-oxidizing chemotrophs, dissimilatory sulfate reduction by sulfate-reducing bacteria and archaea, and assimilatory sulfate reduction by both prokaryotes and eukaryotes excluding animals.

Reactions:
  Thiosulfate => Sulfate. Thiosulfate + 5 H2O + 8 Ferricytochrome c <=> 2 Sulfate + 8 Ferrocytochrome c + 10 H+ (R10151). Catalysed by L-cysteine S-thiosulfotransferase: soxA (WCY20_04420); sulfur-oxidizing protein SoxY: soxY (WCY20_04410); sulfur-oxidizing protein SoxZ: soxZ (WCY20_04415).
  Hydrogen sulfide => L-Cysteine. O-Acetyl-L-serine + Hydrogen sulfide <=> L-Cysteine + Acetate (R00897, EC 2.5.1.47). Catalysed by cysteine synthase: cysK (WCY20_02490).

Modules complete in this genome:
  Cysteine biosynthesis, serine => cysteine (M00021)
